cob(II)yrinate a,c-diamide biosynthesis I (early cobalt insertion) in an organism or community that the file does not name
Subsystem of AOryzifermentans (Anna-cell/mimeco), a genome-scale metabolic model of an organism or community that the file does not name. It holds 6 reactions and 3 genes.

1. S-Adenosyl-L-methionine:uroporphyrin-III C-methyltransferase, EC 2.1.1.107
   2 S-Adenosyl-L-methionine + UroporphyrinogenIII ⇌ H+ + 2 S-Adenosyl-homocysteine + Precorrin 2  (cytosol)
   Genes: WP_089179519.1

2. S-adenosyl-L-methionine:uroporphyrinogen-III C-methyltransferase, EC 2.1.1.107
   S-Adenosyl-L-methionine + UroporphyrinogenIII ⇌ H+ + S-Adenosyl-homocysteine + Precorrin 1  (cytosol)
   Genes: WP_089179519.1

3. S-adenosyl-L-methionine:precorrin-1 C-methyltransferase, EC 2.1.1.107
   S-Adenosyl-L-methionine + Precorrin 1 ⇌ S-Adenosyl-homocysteine + Precorrin 2  (cytosol)
   Genes: WP_089179519.1

4. S-adenosyl-L-methionine:cobalt-precorrin-5B (C1)-methyltransferase, EC 2.1.1.195
   S-Adenosyl-L-methionine + Cobalt-precorrin 5B ⇌ S-Adenosyl-homocysteine + Cobalt-precorrin 6  (cytosol)
   Genes: WP_089179102.1

5. S-Adenosyl-L-methionine:uroporphyrin-III C-methyltransferase, EC 1.3.1.76
   NAD + Precorrin 2 → 2 H+ + NADH + Sirohydrochlorin  (cytosol)
   Genes: WP_089179519.1

6. cobyrinate:L-glutamine amido-ligase (ADP-forming), EC 6.3.5.11
   2 H2O + 2 ATP + 2 L-Glutamine + Cobyrinate → 2 Phosphate + 2 H+ + 2 ADP + 2 L-Glutamate + Cob(II)yrinate diamide  (cytosol)
   Genes: WP_089179539.1